# Cardiolipin Biosynthesis CL(18:0/18:1(11Z)/18:1(9Z)/20:4(5Z,8Z,11Z,14Z)) (SMP0078324, PW079340)

Organism: Bos taurus
Category: Metabolite Pathway / Metabolic
Propagated by homology from SMP0028126

## Summary
Cardiolipin (CL) is an important component of the inner mitochondrial membrane where it constitutes about 20% of the total lipid composition. It is essential for the optimal function of numerous enzymes that are involved in mitochondrial energy metabolism. (Wikipedia) Cardiolipin biosynthesis occurs mainly in the mitochondria, but there also exists an alternative synthesis route for CDP-diacylglycerol that takes place in the endoplasmic reticulum. This second route may supplement this pathway. All membrane-localized enzymes are coloured dark green in the image. First, dihydroxyacetone phosphate (or glycerone phosphate) from glycolysis is used by the cytosolic enzyme glycerol-3-phosphate dehydrogenase [NAD(+)] to synthesize sn-glycerol 3-phosphate. Second, the mitochondrial outer membrane enzyme glycerol-3-phosphate acyltransferase esterifies an acyl-group to the sn-1 position of sn-glycerol 3-phosphate to form 1-acyl-sn-glycerol 3-phosphate (lysophosphatidic acid or LPA). Third, the enzyme 1-acyl-sn-glycerol-3-phosphate acyltransferase converts LPA into phosphatidic acid (PA or 1,2-diacyl-sn-glycerol 3-phosphate) by esterifying an acyl-group to the sn-2 position of the glycerol backbone. PA is then transferred to the inner mitochondrial membrane to continue cardiolipin synthesis. Fourth, magnesium-dependent phosphatidate cytidylyltransferase catalyzes the conversion of PA into CDP-diacylglycerol. Fifth, CDP-diacylglycerol--glycerol-3-phosphate 3-phosphatidyltransferase synthesizes phosphatidylglycerophosphate (PGP). Sixth, phosphatidylglycerophosphatase and protein-tyrosine phosphatase dephosphorylates PGP to form phosphatidylglycerol (PG). Last, cardiolipin synthase catalyzes the synthesis of cardiolipin by transferring a phosphatidyl group from a second CDP-diacylglycerol to PG. It requires a divalent metal cation cofactor.

## Proteins
Glycerol-3-phosphate dehydrogenase [NAD(+)], cytoplasmic (GPD1, Q5EA88); Phosphatidate cytidylyltransferase 2 (CDS2, A0JNC1); Dihydroxyacetone phosphate acyltransferase (GNPAT, A4IF87); CDP-diacylglycerol--glycerol-3-phosphate 3-phosphatidyltransferase, mitochondrial (PGS1, Q2KJ28); CRLS1 protein (CRLS1, A5PJS7); Protein tyrosine phosphatase, mitochondrial 1 (PTPMT1, Q2NKZ7); 1-acyl-sn-glycerol-3-phosphate acyltransferase delta (AGPAT4, Q5E9R2)

## Metabolites
CDP-DG(18:0/18:1(11Z)); CDP-DG(18:1(9Z)/20:4(5Z,8Z,11Z,14Z)); CL(18:0/18:1(11Z)/18:1(9Z)/20:4(5Z,8Z,11Z,14Z)); Coenzyme A; Cytidine monophosphate; Cytidine triphosphate; Dihydroxyacetone phosphate; Glycerol 3-phosphate; Hydrogen Ion; LPA(18:0/0:0); NAD; NADH; PA(18:0/18:1(11Z)); PG(18:0/18:1(11Z)); PGP(18:0/18:1(11Z)); Phosphate; Pyrophosphate; Stearoyl-CoA; Water; cis-Vaccenoyl-CoA

## Steps
1. NADH + Dihydroxyacetone phosphate + Hydrogen Ion => NAD + Glycerol 3-phosphate; catalyst: Glycerol-3-phosphate dehydrogenase [NAD(+)], cytoplasmic (GPD1)
2. Stearoyl-CoA + Glycerol 3-phosphate => Coenzyme A + LPA(18:0/0:0); catalyst: Dihydroxyacetone phosphate acyltransferase (GNPAT)
3. LPA(18:0/0:0) + cis-Vaccenoyl-CoA => Coenzyme A + PA(18:0/18:1(11Z)); catalyst: 1-acyl-sn-glycerol-3-phosphate acyltransferase delta (AGPAT4)
4. Transport: PA(18:0/18:1(11Z)) [Mitochondrial Outer Membrane] => PA(18:0/18:1(11Z)) [Mitochondrial Inner Membrane]
5. Cytidine triphosphate + PA(18:0/18:1(11Z)) => CDP-DG(18:0/18:1(11Z)) + Pyrophosphate; catalyst: Phosphatidate cytidylyltransferase 2 (CDS2); EC 2.7.7.41
6. CDP-DG(18:0/18:1(11Z)) + Glycerol 3-phosphate => Cytidine monophosphate + PGP(18:0/18:1(11Z)); catalyst: CDP-diacylglycerol--glycerol-3-phosphate 3-phosphatidyltransferase, mitochondrial (PGS1); EC 2.7.8.5
7. Water + PGP(18:0/18:1(11Z)) => PG(18:0/18:1(11Z)) + Phosphate; catalyst: Protein tyrosine phosphatase, mitochondrial 1 (PTPMT1)
8. PG(18:0/18:1(11Z)) + CDP-DG(18:1(9Z)/20:4(5Z,8Z,11Z,14Z)) => Cytidine monophosphate + CL(18:0/18:1(11Z)/18:1(9Z)/20:4(5Z,8Z,11Z,14Z)); catalyst: CRLS1 protein (CRLS1)

## Linked pathways
Glycolysis via Dihydroxyacetone phosphate

## References
PMID 22409430, PMID 16305752, PMID 19393038